Idiomarina_loihiensis_L2TR_SEED_model (yw595/SEED): Isoleucine degradation
Organism: Idiomarina loihiensis L2TR
9 reactions and 14 genes.

1. L-Isoleucine:2-oxoglutarate aminotransferase (rxn01575), EC 2.6.1.42
   2-Oxoglutarate + L-Isoleucine ⇌ L-Glutamate + 3MOP  (cytosol)
   Genes: peg.1215

2. rxn07434, EC 1.2.4.4
   TPP + H+ + 3MOP → CO2 + 2-Methyl-1-hydroxybutyl-TPP  (cytosol)
   Genes: (peg.1462 and peg.1463) or (peg.218)

3. rxn07435, EC 1.2.4.4
   Lipoamide + 2-Methyl-1-hydroxybutyl-TPP ⇌ TPP + S-(2-Methylbutanoyl)-dihydrolipoamide-E  (cytosol)
   Genes: (peg.1462 and peg.1463) or (peg.218)

4. (S)-2-methylbutanoyl-CoA:enzyme N6-(dihydrolipoyl)lysine (rxn06335), EC 2.3.1.168
   Dihydrolipoamide + 2-Methylbutyryl-CoA ⇌ CoA + S-(2-Methylbutanoyl)-dihydrolipoamide-E  (cytosol)
   Genes: peg.1461

5. (2S,3S)-3-Hydroxy-2-methylbutanoyl-CoA hydro-liase (rxn02934), EC 4.2.1.17
   2-methyl-3-hydroxy-butyryl-CoA ⇌ H2O + Tiglyl-CoA  (cytosol)
   Genes: (peg.1815) or (peg.61) or (peg.949)

6. (S)-2-methylbutanoyl-CoA:acceptor 2,3-oxidoreductase (rxn02270), EC 1.3.99.3
   FAD + 2-Methylbutyryl-CoA ⇌ FADH2 + Tiglyl-CoA  (cytosol)
   Genes: peg.1020

7. (2S,3S)-3-hydroxy-2-methylbutanoyl-CoA:NAD+ oxidoreductase (rxn02933), EC 1.1.1.35
   NAD + 2-methyl-3-hydroxy-butyryl-CoA ⇌ NADH + H+ + 2-Methylacetoacetyl-CoA  (cytosol)
   Genes: (peg.61) or (peg.949)

8. Propanoyl-CoA:acetyl-CoA C-acyltransferase (rxn00676), EC 2.3.1.16
   Acetyl-CoA + Propionyl-CoA ⇌ CoA + 2-Methylacetoacetyl-CoA  (cytosol)
   Genes: (peg.1023) or (peg.60) or (peg.950)

9. (S)-2-methylbutanoyl-CoA:oxygen 2,3-oxidoreductase (rxn02268), EC 1.3.99.2
   O2 + 2 2-Methylbutyryl-CoA → 2 H2O + 2 Tiglyl-CoA  (cytosol)
   Genes: (peg.1419) or (peg.775)

Genes: peg.1215, peg.1462, peg.1463, peg.218, peg.1461, peg.1815, peg.61, peg.949, peg.1023, peg.60, peg.950, peg.1020, peg.1419, peg.775